Cardiolipin Biosynthesis CL(18:1(11Z)/18:1(11Z)/20:0/20:0) (SMP0085066, PW086084)

Organism: Caenorhabditis elegans
Category: Metabolite Pathway / Metabolic

Description:
Cardiolipin (CL) is an important component of the inner mitochondrial membrane where it constitutes about 20% of the total lipid composition. It is essential for the optimal function of numerous enzymes that are involved in mitochondrial energy metabolism (Wikipedia). Cardiolipin biosynthesis occurs mainly in the mitochondria, but there also exists an alternative synthesis route for CDP-diacylglycerol that takes place in the endoplasmic reticulum. This second route may supplement this pathway. All membrane-localized enzymes are coloured dark green in the image. First, dihydroxyacetone phosphate (or glycerone phosphate) from glycolysis is used by the cytosolic enzyme glycerol-3-phosphate dehydrogenase [NAD(+)] to synthesize sn-glycerol 3-phosphate. Second, the mitochondrial outer membrane enzyme glycerol-3-phosphate acyltransferase esterifies an acyl-group to the sn-1 position of sn-glycerol 3-phosphate to form 1-acyl-sn-glycerol 3-phosphate (lysophosphatidic acid or LPA). Third, the enzyme 1-acyl-sn-glycerol-3-phosphate acyltransferase converts LPA into phosphatidic acid (PA or 1,2-diacyl-sn-glycerol 3-phosphate) by esterifying an acyl-group to the sn-2 position of the glycerol backbone. PA is then transferred to the inner mitochondrial membrane to continue cardiolipin synthesis. Fourth, magnesium-dependent phosphatidate cytidylyltransferase catalyzes the conversion of PA into CDP-diacylglycerol. Fifth, CDP-diacylglycerol--glycerol-3-phosphate 3-phosphatidyltransferase synthesizes phosphatidylglycerophosphate (PGP). Sixth, phosphatidylglycerophosphatase and protein-tyrosine phosphatase dephosphorylates PGP to form phosphatidylglycerol (PG). Last, cardiolipin synthase catalyzes the synthesis of cardiolipin by transferring a phosphatidyl group from a second CDP-diacylglycerol to PG.

Reactions:
1. NADH + Dihydroxyacetone phosphate + Hydrogen Ion => NAD + Glycerol 3-phosphate; enzyme: Glycerol-3-phosphate dehydrogenase [NAD(+)], cytoplasmic (gpdh-2)
2. Glycerol 3-phosphate + cis-Vaccenoyl-CoA => Coenzyme A + LPA(18:1(11Z)/0:0); enzyme: Probable glycerol-3-phosphate acyltransferase, mitochondrial (acl-6)
3. LPA(18:1(11Z)/0:0) + cis-Vaccenoyl-CoA => Coenzyme A + PA(18:1(11Z)/18:1(11Z)); enzyme: Putative 1-acyl-sn-glycerol-3-phosphate acyltransferase acl-1 (acl-1)
4. Transport: PA(18:1(11Z)/18:1(11Z)) [Mitochondrial Outer Membrane] => PA(18:1(11Z)/18:1(11Z)) [Mitochondrial Inner Membrane]
5. Cytidine triphosphate + PA(18:1(11Z)/18:1(11Z)) => Pyrophosphate + CDP-DG(18:1(11Z)/18:1(11Z)); enzyme: Phosphatidate cytidylyltransferase (cdgs-1); EC 2.7.7.41
6. CDP-DG(18:1(11Z)/18:1(11Z)) + Glycerol 3-phosphate => Cytidine monophosphate + PGP(18:1(11Z)/18:1(11Z)); enzyme: CDP-diacylglycerol--glycerol-3-phosphate 3-phosphatidyltransferase (pgs-1); EC 2.7.8.5
7. Water + PGP(18:1(11Z)/18:1(11Z)) => Phosphate + PG(18:1(11Z)/18:1(11Z)); enzyme: Uncharacterized protein (F13D11.3)
8. CDP-DG(20:0/20:0) + PG(18:1(11Z)/18:1(11Z)) => Cytidine monophosphate + CL(18:1(11Z)/18:1(11Z)/20:0/20:0); enzyme: Probable cardiolipin synthase (CMP-forming) (crls-1)

Linked pathways:
Glycolysis via Dihydroxyacetone phosphate

Proteins:
Probable glycerol-3-phosphate dehydrogenase 2 (gpdh-2, P34517); Probable cardiolipin synthase (CMP-forming) (crls-1, O01916); Uncharacterized protein (F13D11.3, Q19388); CDP-diacylglycerol--glycerol-3-phosphate 3-phosphatidyltransferase (pgs-1, Q9BL79); Phosphatidate cytidylyltransferase (cdgs-1, P53439); Putative 1-acyl-sn-glycerol-3-phosphate acyltransferase acl-1 (acl-1, Q93841); Probable glycerol-3-phosphate acyltransferase, mitochondrial (acl-6, Q22949)

Metabolites:
CDP-DG(18:1(11Z)/18:1(11Z)); CDP-DG(20:0/20:0); CL(18:1(11Z)/18:1(11Z)/20:0/20:0); Coenzyme A; Cytidine monophosphate; Cytidine triphosphate; Dihydroxyacetone phosphate; Glycerol 3-phosphate; Hydrogen Ion; LPA(18:1(11Z)/0:0); NAD; NADH; PA(18:1(11Z)/18:1(11Z)); PG(18:1(11Z)/18:1(11Z)); PGP(18:1(11Z)/18:1(11Z)); Phosphate; Pyrophosphate; Water; cis-Vaccenoyl-CoA

References:
PMID 22409430, PMID 28978773, PMID 26121959, PMID 7906398, PMID 9851916, PMID 24449268